Xenobiotic tolerance in an organism or community that the file does not name
Subsystem of SRR9205864.asm1 (Gibbons-Lab/2021_microbiome_course_data), a genome-scale metabolic model of an organism or community that the file does not name. It holds 11 reactions and 4 genes.
The model file names no subsystems; reactions are grouped by the subsystem or pathway that their identifiers have in BiGG, VMH, KEGG or MetaCyc, so a group may be only a fragment of its pathway.

1. TNT nitroreductase 4 Hydroxylamino 2 6 dinitrotoluene
   H+ + 2 NADPH + 2 4 6 Trinitrotoluene -> 4 Hydroxylamino 2 6 dinitrotoluene + H2O + 2 NADP+  (cytosol)
   Genes: k141_2617_72

2. 2 4 6 dinitrotoluene meisenheimer dihydrideTNT derived hydroxylamines condensation
   4 Hydroxylamino 2 6 dinitrotoluene + 2 4 6 trinitrotoluene Meisenheimer dihydride complex -> N N bis 3 5 dinitrotolyl amine + H2O + Nitrite  (cytosol)
   Genes: none (spontaneous)

3. N N bis 3 5 dinitrotolyl  amine extrusion pump
   N N bis 3 5 dinitrotolyl amine [cytosol] + H+ [periplasm] -> N N bis 3 5 dinitrotolyl amine [extracellular space] + H+ [cytosol]
   Genes: k141_1373_57 and k141_3107_158 and k141_3107_81

4. TNT nitroreductase 4 Hydroxylamino 2 6 dinitrotoluene
   H+ + 2 NADH + 2 4 6 Trinitrotoluene -> 4 Hydroxylamino 2 6 dinitrotoluene + H2O + 2 NAD+  (cytosol)
   Genes: k141_2617_72

5. TNT nitroreductase 2 Hydroxylamino 4 6 dinitrotoluene
   H+ + 2 NADPH + 2 4 6 Trinitrotoluene -> 2 Hydroxylamino 4 6 dinitrotoluene + H2O + 2 NADP+  (cytosol)
   Genes: k141_2617_72

6. 2 4 6 dinitrotoluene meisenheimer dihydrideTNT derived hydroxylamines condensation
   2 Hydroxylamino 4 6 dinitrotoluene + 2 4 6 trinitrotoluene Meisenheimer dihydride complex -> N 2 methyl 3 5 dinitrophenyl 4 methyl 3 5 dinitroaniline + H2O + Nitrite  (cytosol)
   Genes: none (spontaneous)

7. N  2 methyl 3 5 dinitrophenyl  4 methyl 3 5 dinitroaniline extrusion pump
   N 2 methyl 3 5 dinitrophenyl 4 methyl 3 5 dinitroaniline [cytosol] + H+ [periplasm] -> N 2 methyl 3 5 dinitrophenyl 4 methyl 3 5 dinitroaniline [extracellular space] + H+ [cytosol]
   Genes: k141_1373_57 and k141_3107_158 and k141_3107_81

8. TNT nitroreductase 2 Hydroxylamino 4 6 dinitrotoluene
   H+ + 2 NADH + 2 4 6 Trinitrotoluene -> 2 Hydroxylamino 4 6 dinitrotoluene + H2O + 2 NAD+  (cytosol)
   Genes: k141_2617_72

9. TNT nitroreductase Meisenheimer monohydride complex forming
   H+ + NADPH + 2 2 4 6 Trinitrotoluene -> NADP+ + 2 2 4 6 Trinitrotoluene Meisenheimer monohydride complex  (cytosol)

10. TNT nitroreductase Meisenheimer dihydride complex forming
   H+ + NADPH + 2 2 4 6 Trinitrotoluene Meisenheimer monohydride complex -> NADP+ + 2 2 4 6 trinitrotoluene Meisenheimer dihydride complex  (cytosol)

11. 2 4 6 trinitrotoluene extrusion pump
   H+ [periplasm] + 2 4 6 Trinitrotoluene [cytosol] -> H+ [cytosol] + 2 4 6 Trinitrotoluene [extracellular space]
   Genes: k141_1373_57 and k141_3107_158 and k141_3107_81

Genes: k141_1373_57, k141_3107_158, k141_3107_81, k141_2617_72